One subsystem of AGORA2 Cutibacterium acnes HL099PA1, a genome-scale metabolic model of Cutibacterium acnes HL099PA1, version 2.01: 13 reactions and 16 genes.

reaction | equation | compartment | EC | gene rule | PMID
Lysine biosynthesis AAA pathway 2/AcetylCoA to Lysine | N2-Acetyl-L-aminoadipyl-delta-phosphate + NADPH → N2-Acetyl-L-aminoadipate semialdehyde + NADP+ + phosphate | cytosol | - | WP_011183651.1 or HMPREF9343_RS09855 | -
N2-(D-1-carboxylethyl)-L-lysine:NADP+ oxidoreductase (L-lysine-forming) | H2O + Lysopine + NADP+ ⇌ H+ + L-lysine + NADPH + Pyruvate | cytosol | - | HMPREF9343_RS09850 or WP_002517422.1 | -
4-hydroxy-tetrahydrodipicolinate synthase | L-Aspartate 4-semialdehyde + Pyruvate ⇌ 4-hydroxy-tetrahydrodipicolinate + H2O + H+ | cytosol | - | 765063.3.148.peg or 765063.3.1835.peg | -
4-hydroxy-tetrahydrodipicolinate reductase | 4-hydroxy-tetrahydrodipicolinate + H+ + NADH ⇌ H2O + NAD+ + 2,3,4,5-Tetrahydrodipicolinate | cytosol | - | 765063.3.2023.peg | -
2,3,4,5-Tetrahydrodipicolinate:NAD+ oxidoreductase | NAD+ + 2,3,4,5-Tetrahydrodipicolinate ⇌ 2,3-Dihydrodipicolinate + H+ + NADH | cytosol | - | WP_002518511.1 | -
dihydrodipicolinate reductase (NADPH) | 2,3-Dihydrodipicolinate + H+ + NADPH → NADP+ + 2,3,4,5-Tetrahydrodipicolinate | cytosol | 1.3.1.26 | WP_002518511.1 | -
tetrahydrodipicolinate succinylase | H2O + Succinyl-CoA + 2,3,4,5-Tetrahydrodipicolinate → CoA + N-Succinyl-2-L-amino-6-oxoheptanedioate | cytosol | 2.3.1.117 | 765063.3.1847.peg | -
succinyldiaminopimelate transaminase | 2-Oxoglutarate + N-Succinyl-LL-2,6-diaminoheptanedioate ⇌ L-glutamate + N-Succinyl-2-L-amino-6-oxoheptanedioate | cytosol | 2.6.1.17 | 765063.3.1849_10.peg | -
N-acetyl-L,L-diaminopimelate deacetylase | H2O + N6-Acetyl-LL-2,6-diaminoheptanedioate ⇌ LL-2,6-Diaminoheptanedioate + Acetate | cytosol | 3.5.1.47 | 765063.3.1458_17.peg | -
diaminopimelate epimerase | LL-2,6-Diaminoheptanedioate ⇌ meso-2,6-Diaminoheptanedioate | cytosol | 5.1.1.7 | WP_002515604.1 or HMPREF9343_RS04930 | -
diaminopimelate decarboxylase | meso-2,6-Diaminoheptanedioate + H+ → CO2 + L-lysine | cytosol | 4.1.1.20 | 765063.3.1892_21.peg | -
succinyl-diaminopimelate desuccinylase | H2O + N-Succinyl-LL-2,6-diaminoheptanedioate → LL-2,6-Diaminoheptanedioate + Succinate | cytosol | 3.5.1.18 | 765063.3.1841.peg | -
rxn01421 | 2-oxoadipate(2-) + NAD+ + Ammonium ⇌ 2-aminomuconate(2-) + H2O + H+ + NADH | cytosol | - | WP_002520333.1 | -

Subsystem: Lysine metabolism